One subsystem of SciMM904wyr1 (JBEI/jqmm), a genome-scale metabolic model of Saccharomyces cerevisiae S288C: 12 reactions and 18 genes.

1. Alcohol dehydrogenase  glycerol  NADP, EC 1.1.1.2, 1.1.1.21, 1.1.1.372
   D-Glyceraldehyde + H+ + NADPH => Glycerol + NADP+  (cytosol)
   Genes: GRE3 [YHR104W] or YPR1 [YDR368W]

2. Glycerol dehydrogenase  NADP dependent, EC 1.1.1.156
   Glycerol + NADP+ => Dihydroxyacetone + H+ + NADPH  (cytosol)
   Genes: GCY1 [YOR120W]

3. Dihydroxyacetone kinase, EC 2.7.1.29
   ATP + Dihydroxyacetone => ADP + Dihydroxyacetone phosphate + H+  (cytosol)
   Genes: DAK1 [YML070W] or DAK2 [YFL053W]

4. Glycerol 3 phosphate dehydrogenase  NAD, EC 1.1.1.8, 1.1.1.94
   Dihydroxyacetone phosphate + H+ + NADH => Glycerol 3-phosphate + NAD+  (cytosol)
   Genes: GPD1 [YDL022W]

5. Glycerol-3-phosphatase, EC 3.1.3.2, 3.1.3.21
   Glycerol 3-phosphate + H2O => Glycerol + Phosphate  (cytosol)
   Genes: GPP2 [YER062C] or GPP1 [YIL053W]

6. Glycerol kinase, EC 2.7.1.30
   ATP + Glycerol => ADP + Glycerol 3-phosphate + H+  (cytosol)
   Genes: GUT1 [YHL032C]

7. Glycerophosphodiester phosphodiesterase (Glycerophosphocholine), EC 3.1.4.2, 3.1.4.46
   sn-Glycero-3-phosphocholine + H2O => Choline + Glycerol 3-phosphate + H+  (cytosol)
   Genes: GDE1 [YPL110C]

8. Glycerol 3 phosphate dehydrogenase  NAD   mitochondrial, EC 1.1.1.8, 1.1.1.94
   Dihydroxyacetone phosphate + H+ + NADH => Glycerol 3-phosphate + NAD+  (mitochondrion)
   Genes: GPD2 [YOL059W]

9. Glycerol 3 phosphate dehydrogenase  FAD   mitochondrial, EC 1.1.5.3, 1.1.99.5
   FAD + Glycerol 3-phosphate => Dihydroxyacetone phosphate + FADH2  (mitochondrion)
   Genes: GUT2 [YIL155C]

10. Phosphatidylcholine diacylglycerol acyltransferase
   1,2-Diacylglycerol, yeast-specific + Phosphatidylcholine, yeast-specific => 1-Acyl-sn-glycerol-3-phosphocholine, yeast-specific + triglyceride, yeast-specific  (cytosol)
   Genes: LRO1 [YNR008W]

11. Triacylglycerol lipase  yeast specific
   H2O + 0.01 triglyceride, yeast-specific => 0.01 1,2-Diacylglycerol, yeast-specific + 0.02 Decanoate (n-C10:0) + 0.06 Dodecanoate (n-C12:0) + H+ + 0.27 Hexadecanoate (n-C16:0) + 0.17 Hexadecenoate (n-C16:1) + 0.05 octadecanoate (n-C18:0) + 0.24 octadecenoate (n-C18:1) + 0.09 octadecadienoate (n-C18:2) + 0.1 tetradecanoate (n-C14:0)  (cytosol)
   Genes: TGL2 [YDR058C] or TGL3 [YMR313C]

12. Triglycerol synthesis
   0.01 1,2-Diacylglycerol, yeast-specific + 0.02 Decanoyl-CoA (n-C10:0CoA) + 0.06 Dodecanoyl-CoA (n-C12:0CoA) + 0.17 Hexadecenoyl-CoA (n-C16:1CoA) + 0.09 Octadecynoyl-CoA (n-C18:2CoA) + 0.24 Octadecenoyl-CoA (n-C18:1CoA) + 0.27 Palmitoyl-CoA (n-C16:0CoA) + 0.05 Stearoyl-CoA (n-C18:0CoA) + 0.1 Tetradecanoyl-CoA (n-C14:0CoA) => CoA + 0.01 triglyceride, yeast-specific  (cytosol)
   Genes: DGA1 [YOR245C] or ARE1 [YCR048W] or ARE2 [YNR019W]

Subsystem: Glycerolipid Metabolism